Organism: Homo sapiens

Associated metabolites:
PC(22:5(4Z,7Z,10Z,13Z,16Z)/20:5(5Z,8Z,11Z,14Z,16E)-OH(18)); PC(22:5(4Z,7Z,10Z,13Z,16Z)/20:5(5Z,8Z,11Z,14Z,16E)-OH(18R)); PC(22:5(4Z,7Z,10Z,13Z,16Z)/20:5(6E,8Z,11Z,14Z,17Z)-OH(5)); PC(22:5(4Z,7Z,10Z,13Z,16Z)/20:5(7Z,9Z,11E,13E,17Z)-3OH(5,6,15)); PC(22:5(4Z,7Z,10Z,13Z,16Z)/22:5(4Z,7Z,10Z,13Z,19Z)-O(16,17)); PC(22:5(4Z,7Z,10Z,13Z,16Z)/22:6(4Z,7Z,10Z,12E,16Z,19Z)-OH(14)); PC(22:5(4Z,7Z,10Z,13Z,16Z)/22:6(4Z,7Z,10Z,13E,15E,19Z)-OH(17)); PC(22:5(4Z,7Z,10Z,13Z,16Z)/22:6(4Z,7Z,11E,13Z,15E,19Z)-2OH(10S,17)); PC(22:5(4Z,7Z,10Z,13Z,16Z)/22:6(4Z,8Z,10Z,13Z,16Z,19Z)-OH(7)); PC(22:5(4Z,7Z,10Z,13Z,16Z)/22:6(5Z,7Z,10Z,13Z,16Z,19Z)-OH(4)); PC(22:5(4Z,7Z,10Z,13Z,16Z)/22:6(5Z,8E,10Z,13Z,15E,19Z)-2OH(7S, 17S)); PC(22:5(4Z,7Z,10Z,13Z,16Z)/5-iso PGF2VI); PC(22:5(4Z,7Z,10Z,13Z,16Z)/6 keto-PGF1alpha); PC(22:5(4Z,7Z,10Z,13Z,16Z)/LTE4); PC(22:5(4Z,7Z,10Z,13Z,16Z)/PGD1); PC(22:5(4Z,7Z,10Z,13Z,16Z)/PGD2); PC(22:5(4Z,7Z,10Z,13Z,16Z)/PGE1); PC(22:5(4Z,7Z,10Z,13Z,16Z)/PGE2); PC(22:5(4Z,7Z,10Z,13Z,16Z)/PGF1alpha); PC(22:5(4Z,7Z,10Z,13Z,16Z)/PGF2alpha); PC(22:5(4Z,7Z,10Z,13Z,16Z)/PGJ2); PC(22:5(4Z,7Z,10Z,13Z,16Z)/TXB2); PC(22:5(4Z,7Z,10Z,13Z,19Z)-O(16,17)/14:0); PC(22:5(4Z,7Z,10Z,13Z,19Z)-O(16,17)/14:1(9Z)); PC(22:5(4Z,7Z,10Z,13Z,19Z)-O(16,17)/15:0); PC(22:5(4Z,7Z,10Z,13Z,19Z)-O(16,17)/16:0); PC(22:5(4Z,7Z,10Z,13Z,19Z)-O(16,17)/16:1(9Z)); PC(22:5(4Z,7Z,10Z,13Z,19Z)-O(16,17)/17:0); PC(22:5(4Z,7Z,10Z,13Z,19Z)-O(16,17)/18:0); PC(22:5(4Z,7Z,10Z,13Z,19Z)-O(16,17)/18:1(11Z)); PC(22:5(4Z,7Z,10Z,13Z,19Z)-O(16,17)/18:1(9Z)); PC(22:5(4Z,7Z,10Z,13Z,19Z)-O(16,17)/18:2(9Z,12Z)); PC(22:5(4Z,7Z,10Z,13Z,19Z)-O(16,17)/18:3(6Z,9Z,12Z)); PC(22:5(4Z,7Z,10Z,13Z,19Z)-O(16,17)/18:3(9Z,12Z,15Z)); PC(22:5(4Z,7Z,10Z,13Z,19Z)-O(16,17)/18:4(6Z,9Z,12Z,15Z)); PC(22:5(4Z,7Z,10Z,13Z,19Z)-O(16,17)/20:0); PC(22:5(4Z,7Z,10Z,13Z,19Z)-O(16,17)/20:1(11Z)); PC(22:5(4Z,7Z,10Z,13Z,19Z)-O(16,17)/20:2(11Z,14Z)); PC(22:5(4Z,7Z,10Z,13Z,19Z)-O(16,17)/20:3(5Z,8Z,11Z)); PC(22:5(4Z,7Z,10Z,13Z,19Z)-O(16,17)/20:3(8Z,11Z,14Z)); PC(22:5(4Z,7Z,10Z,13Z,19Z)-O(16,17)/20:4(5Z,8Z,11Z,14Z)); PC(22:5(4Z,7Z,10Z,13Z,19Z)-O(16,17)/20:4(8Z,11Z,14Z,17Z)); PC(22:5(4Z,7Z,10Z,13Z,19Z)-O(16,17)/20:5(5Z,8Z,11Z,14Z,17Z)); PC(22:5(4Z,7Z,10Z,13Z,19Z)-O(16,17)/22:0); PC(22:5(4Z,7Z,10Z,13Z,19Z)-O(16,17)/22:1(13Z)); PC(22:5(4Z,7Z,10Z,13Z,19Z)-O(16,17)/22:2(13Z,16Z)); PC(22:5(4Z,7Z,10Z,13Z,19Z)-O(16,17)/22:3(10Z,13Z,16Z)); PC(22:5(4Z,7Z,10Z,13Z,19Z)-O(16,17)/22:4(7Z,10Z,13Z,16Z)); PC(22:5(4Z,7Z,10Z,13Z,19Z)-O(16,17)/22:5(4Z,7Z,10Z,13Z,16Z)); PC(22:5(4Z,7Z,10Z,13Z,19Z)-O(16,17)/22:5(7Z,10Z,13Z,16Z,19Z)); PC(22:5(4Z,7Z,10Z,13Z,19Z)-O(16,17)/22:6(4Z,7Z,10Z,13Z,16Z,19Z)); PC(22:5(4Z,7Z,10Z,13Z,19Z)-O(16,17)/24:0); PC(22:5(4Z,7Z,10Z,13Z,19Z)-O(16,17)/24:1(15Z)); PC(22:5(4Z,7Z,10Z,13Z,19Z)-O(16,17)/2:0); PC(22:5(4Z,7Z,10Z,13Z,19Z)-O(16,17)/DiMe(11,3)); PC(22:5(4Z,7Z,10Z,13Z,19Z)-O(16,17)/DiMe(11,5)); PC(22:5(4Z,7Z,10Z,13Z,19Z)-O(16,17)/DiMe(13,5)); PC(22:5(4Z,7Z,10Z,13Z,19Z)-O(16,17)/DiMe(9,3)); PC(22:5(4Z,7Z,10Z,13Z,19Z)-O(16,17)/DiMe(9,5)); PC(22:5(4Z,7Z,10Z,13Z,19Z)-O(16,17)/P-16:0); PC(22:5(4Z,7Z,10Z,13Z,19Z)-O(16,17)/P-18:0); PC(22:5(4Z,7Z,10Z,13Z,19Z)-O(16,17)/P-18:1(11Z)); PC(22:5(4Z,7Z,10Z,13Z,19Z)-O(16,17)/P-18:1(9Z)); PC(22:5(7Z,10Z,13Z,16Z,19Z)/18:1(12Z)-2OH(9,10)); PC(22:5(7Z,10Z,13Z,16Z,19Z)/18:1(12Z)-O(9S,10R)); PC(22:5(7Z,10Z,13Z,16Z,19Z)/18:1(9Z)-O(12,13)); PC(22:5(7Z,10Z,13Z,16Z,19Z)/18:2(10E,12Z)+=O(9)); PC(22:5(7Z,10Z,13Z,16Z,19Z)/18:2(9Z,11E)+=O(13)); PC(22:5(7Z,10Z,13Z,16Z,19Z)/18:3(10,12,15)-OH(9)); PC(22:5(7Z,10Z,13Z,16Z,19Z)/18:3(9,11,15)-OH(13)); PC(22:5(7Z,10Z,13Z,16Z,19Z)/20:3(5Z,11Z,14Z)-O(8,9)); PC(22:5(7Z,10Z,13Z,16Z,19Z)/20:3(5Z,8Z,11Z)-O(14R,15S)); PC(22:5(7Z,10Z,13Z,16Z,19Z)/20:3(5Z,8Z,14Z)-O(11S,12R)); PC(22:5(7Z,10Z,13Z,16Z,19Z)/20:3(6,8,11)-OH(5)); PC(22:5(7Z,10Z,13Z,16Z,19Z)/20:3(8Z,11Z,14Z)-2OH(5,6)); PC(22:5(7Z,10Z,13Z,16Z,19Z)/20:3(8Z,11Z,14Z)-O(5,6)); PC(22:5(7Z,10Z,13Z,16Z,19Z)/20:4(5E,8Z,12Z,14Z)-OH(11R)); PC(22:5(7Z,10Z,13Z,16Z,19Z)/20:4(5Z,7E,11Z,14Z)-OH(9)); PC(22:5(7Z,10Z,13Z,16Z,19Z)/20:4(5Z,8Z,10E,14Z)-OH(12S)); PC(22:5(7Z,10Z,13Z,16Z,19Z)/20:4(5Z,8Z,11Z,13E)+=O(15)); PC(22:5(7Z,10Z,13Z,16Z,19Z)/20:4(5Z,8Z,11Z,13E)-OH(15S)); PC(22:5(7Z,10Z,13Z,16Z,19Z)/20:4(5Z,8Z,11Z,14Z)-OH(16R)); PC(22:5(7Z,10Z,13Z,16Z,19Z)/20:4(5Z,8Z,11Z,14Z)-OH(17)); PC(22:5(7Z,10Z,13Z,16Z,19Z)/20:4(5Z,8Z,11Z,14Z)-OH(18R)); PC(22:5(7Z,10Z,13Z,16Z,19Z)/20:4(5Z,8Z,11Z,14Z)-OH(19S)); PC(22:5(7Z,10Z,13Z,16Z,19Z)/20:4(5Z,8Z,11Z,14Z)-OH(20)); PC(22:5(7Z,10Z,13Z,16Z,19Z)/20:4(6E,8Z,11Z,13E)-2OH(5S,15S)); PC(22:5(7Z,10Z,13Z,16Z,19Z)/20:4(6E,8Z,11Z,14Z)+=O(5)); PC(22:5(7Z,10Z,13Z,16Z,19Z)/20:4(6E,8Z,11Z,14Z)-OH(5S)); PC(22:5(7Z,10Z,13Z,16Z,19Z)/20:4(6Z,8E,10E,14Z)-2OH(5S,12R)); PC(22:5(7Z,10Z,13Z,16Z,19Z)/20:4(7E,9E,11Z,13E)-3OH(5S,6R,15S)); PC(22:5(7Z,10Z,13Z,16Z,19Z)/20:4(8Z,11Z,14Z,17Z)-2OH(5S,6R)); PC(22:5(7Z,10Z,13Z,16Z,19Z)/20:5(5Z,8Z,10E,14Z,17Z)-OH(12)); PC(22:5(7Z,10Z,13Z,16Z,19Z)/20:5(5Z,8Z,11Z,14Z,16E)-OH(18)); PC(22:5(7Z,10Z,13Z,16Z,19Z)/20:5(5Z,8Z,11Z,14Z,16E)-OH(18R)); PC(22:5(7Z,10Z,13Z,16Z,19Z)/20:5(6E,8Z,11Z,14Z,17Z)-OH(5)); PC(22:5(7Z,10Z,13Z,16Z,19Z)/20:5(7Z,9Z,11E,13E,17Z)-3OH(5,6,15)); PC(22:5(7Z,10Z,13Z,16Z,19Z)/22:5(4Z,7Z,10Z,13Z,19Z)-O(16,17)); PC(22:5(7Z,10Z,13Z,16Z,19Z)/22:6(4Z,7Z,10Z,12E,16Z,19Z)-OH(14)); PC(22:5(7Z,10Z,13Z,16Z,19Z)/22:6(4Z,7Z,10Z,13E,15E,19Z)-OH(17)); PC(22:5(7Z,10Z,13Z,16Z,19Z)/22:6(4Z,7Z,11E,13Z,15E,19Z)-2OH(10S,17)); PC(22:5(7Z,10Z,13Z,16Z,19Z)/22:6(4Z,8Z,10Z,13Z,16Z,19Z)-OH(7)); PC(22:5(7Z,10Z,13Z,16Z,19Z)/22:6(5Z,7Z,10Z,13Z,16Z,19Z)-OH(4)); PC(22:5(7Z,10Z,13Z,16Z,19Z)/22:6(5Z,8E,10Z,13Z,15E,19Z)-2OH(7S, 17S)); PC(22:5(7Z,10Z,13Z,16Z,19Z)/5-iso PGF2VI); PC(22:5(7Z,10Z,13Z,16Z,19Z)/6 keto-PGF1alpha); PC(22:5(7Z,10Z,13Z,16Z,19Z)/LTE4); PC(22:5(7Z,10Z,13Z,16Z,19Z)/PGD1); PC(22:5(7Z,10Z,13Z,16Z,19Z)/PGD2); PC(22:5(7Z,10Z,13Z,16Z,19Z)/PGE1); PC(22:5(7Z,10Z,13Z,16Z,19Z)/PGE2); PC(22:5(7Z,10Z,13Z,16Z,19Z)/PGF1alpha); PC(22:5(7Z,10Z,13Z,16Z,19Z)/PGF2alpha); PC(22:5(7Z,10Z,13Z,16Z,19Z)/PGJ2); PC(22:5(7Z,10Z,13Z,16Z,19Z)/TXB2); PC(22:6(4Z,7Z,10Z,12E,16Z,19Z)-OH(14)/14:0); PC(22:6(4Z,7Z,10Z,12E,16Z,19Z)-OH(14)/14:1(9Z)); PC(22:6(4Z,7Z,10Z,12E,16Z,19Z)-OH(14)/15:0); PC(22:6(4Z,7Z,10Z,12E,16Z,19Z)-OH(14)/16:0); PC(22:6(4Z,7Z,10Z,12E,16Z,19Z)-OH(14)/16:1(9Z)); PC(22:6(4Z,7Z,10Z,12E,16Z,19Z)-OH(14)/17:0); PC(22:6(4Z,7Z,10Z,12E,16Z,19Z)-OH(14)/18:0); PC(22:6(4Z,7Z,10Z,12E,16Z,19Z)-OH(14)/18:1(11Z)); PC(22:6(4Z,7Z,10Z,12E,16Z,19Z)-OH(14)/18:1(9Z)); PC(22:6(4Z,7Z,10Z,12E,16Z,19Z)-OH(14)/18:2(9Z,12Z)); PC(22:6(4Z,7Z,10Z,12E,16Z,19Z)-OH(14)/18:3(6Z,9Z,12Z)); PC(22:6(4Z,7Z,10Z,12E,16Z,19Z)-OH(14)/18:3(9Z,12Z,15Z)); PC(22:6(4Z,7Z,10Z,12E,16Z,19Z)-OH(14)/18:4(6Z,9Z,12Z,15Z)); PC(22:6(4Z,7Z,10Z,12E,16Z,19Z)-OH(14)/20:0); PC(22:6(4Z,7Z,10Z,12E,16Z,19Z)-OH(14)/20:1(11Z)); PC(22:6(4Z,7Z,10Z,12E,16Z,19Z)-OH(14)/20:2(11Z,14Z)); PC(22:6(4Z,7Z,10Z,12E,16Z,19Z)-OH(14)/20:3(5Z,8Z,11Z)); PC(22:6(4Z,7Z,10Z,12E,16Z,19Z)-OH(14)/20:3(8Z,11Z,14Z)); PC(22:6(4Z,7Z,10Z,12E,16Z,19Z)-OH(14)/20:4(5Z,8Z,11Z,14Z)); PC(22:6(4Z,7Z,10Z,12E,16Z,19Z)-OH(14)/20:4(8Z,11Z,14Z,17Z)); PC(22:6(4Z,7Z,10Z,12E,16Z,19Z)-OH(14)/20:5(5Z,8Z,11Z,14Z,17Z)); PC(22:6(4Z,7Z,10Z,12E,16Z,19Z)-OH(14)/22:0); PC(22:6(4Z,7Z,10Z,12E,16Z,19Z)-OH(14)/22:1(13Z)); PC(22:6(4Z,7Z,10Z,12E,16Z,19Z)-OH(14)/22:2(13Z,16Z)); PC(22:6(4Z,7Z,10Z,12E,16Z,19Z)-OH(14)/22:3(10Z,13Z,16Z)); PC(22:6(4Z,7Z,10Z,12E,16Z,19Z)-OH(14)/22:4(7Z,10Z,13Z,16Z)); PC(22:6(4Z,7Z,10Z,12E,16Z,19Z)-OH(14)/22:5(4Z,7Z,10Z,13Z,16Z)); PC(22:6(4Z,7Z,10Z,12E,16Z,19Z)-OH(14)/22:5(7Z,10Z,13Z,16Z,19Z)); PC(22:6(4Z,7Z,10Z,12E,16Z,19Z)-OH(14)/22:6(4Z,7Z,10Z,13Z,16Z,19Z)); PC(22:6(4Z,7Z,10Z,12E,16Z,19Z)-OH(14)/24:0); PC(22:6(4Z,7Z,10Z,12E,16Z,19Z)-OH(14)/24:1(15Z)); PC(22:6(4Z,7Z,10Z,12E,16Z,19Z)-OH(14)/2:0); PC(22:6(4Z,7Z,10Z,12E,16Z,19Z)-OH(14)/DiMe(11,3)); PC(22:6(4Z,7Z,10Z,12E,16Z,19Z)-OH(14)/DiMe(13,5)); PC(22:6(4Z,7Z,10Z,12E,16Z,19Z)-OH(14)/DiMe(9,3)); PC(22:6(4Z,7Z,10Z,12E,16Z,19Z)-OH(14)/DiMe(9,5)); PC(22:6(4Z,7Z,10Z,12E,16Z,19Z)-OH(14)/P-16:0); PC(22:6(4Z,7Z,10Z,12E,16Z,19Z)-OH(14)/P-18:0); PC(22:6(4Z,7Z,10Z,12E,16Z,19Z)-OH(14)/P-18:1(11Z)); PC(22:6(4Z,7Z,10Z,12E,16Z,19Z)-OH(14)/P-18:1(9Z)); PC(22:6(4Z,7Z,10Z,13E,15E,19Z)-OH(17)/14:0); PC(22:6(4Z,7Z,10Z,13E,15E,19Z)-OH(17)/14:1(9Z)); PC(22:6(4Z,7Z,10Z,13E,15E,19Z)-OH(17)/15:0); PC(22:6(4Z,7Z,10Z,13E,15E,19Z)-OH(17)/16:0); PC(22:6(4Z,7Z,10Z,13E,15E,19Z)-OH(17)/16:1(9Z)); PC(22:6(4Z,7Z,10Z,13E,15E,19Z)-OH(17)/17:0); PC(22:6(4Z,7Z,10Z,13E,15E,19Z)-OH(17)/18:0); PC(22:6(4Z,7Z,10Z,13E,15E,19Z)-OH(17)/18:1(11Z)); PC(22:6(4Z,7Z,10Z,13E,15E,19Z)-OH(17)/18:1(9Z)); PC(22:6(4Z,7Z,10Z,13E,15E,19Z)-OH(17)/18:2(9Z,12Z)); PC(22:6(4Z,7Z,10Z,13E,15E,19Z)-OH(17)/18:3(6Z,9Z,12Z)); PC(22:6(4Z,7Z,10Z,13E,15E,19Z)-OH(17)/18:3(9Z,12Z,15Z)); PC(22:6(4Z,7Z,10Z,13E,15E,19Z)-OH(17)/18:4(6Z,9Z,12Z,15Z)); PC(22:6(4Z,7Z,10Z,13E,15E,19Z)-OH(17)/20:0); PC(22:6(4Z,7Z,10Z,13E,15E,19Z)-OH(17)/20:1(11Z)); PC(22:6(4Z,7Z,10Z,13E,15E,19Z)-OH(17)/20:2(11Z,14Z)); PC(22:6(4Z,7Z,10Z,13E,15E,19Z)-OH(17)/20:3(5Z,8Z,11Z)); PC(22:6(4Z,7Z,10Z,13E,15E,19Z)-OH(17)/20:3(8Z,11Z,14Z)); PC(22:6(4Z,7Z,10Z,13E,15E,19Z)-OH(17)/20:4(5Z,8Z,11Z,14Z)); PC(22:6(4Z,7Z,10Z,13E,15E,19Z)-OH(17)/20:4(8Z,11Z,14Z,17Z)); PC(22:6(4Z,7Z,10Z,13E,15E,19Z)-OH(17)/20:5(5Z,8Z,11Z,14Z,17Z)); PC(22:6(4Z,7Z,10Z,13E,15E,19Z)-OH(17)/22:0); PC(22:6(4Z,7Z,10Z,13E,15E,19Z)-OH(17)/22:1(13Z)); PC(22:6(4Z,7Z,10Z,13E,15E,19Z)-OH(17)/22:2(13Z,16Z)); PC(22:6(4Z,7Z,10Z,13E,15E,19Z)-OH(17)/22:3(10Z,13Z,16Z)); PC(22:6(4Z,7Z,10Z,13E,15E,19Z)-OH(17)/22:4(7Z,10Z,13Z,16Z)); PC(22:6(4Z,7Z,10Z,13E,15E,19Z)-OH(17)/22:5(4Z,7Z,10Z,13Z,16Z)); PC(22:6(4Z,7Z,10Z,13E,15E,19Z)-OH(17)/22:5(7Z,10Z,13Z,16Z,19Z)); PC(22:6(4Z,7Z,10Z,13E,15E,19Z)-OH(17)/22:6(4Z,7Z,10Z,13Z,16Z,19Z)); PC(22:6(4Z,7Z,10Z,13E,15E,19Z)-OH(17)/24:0); PC(22:6(4Z,7Z,10Z,13E,15E,19Z)-OH(17)/24:1(15Z)); PC(22:6(4Z,7Z,10Z,13E,15E,19Z)-OH(17)/2:0); PC(22:6(4Z,7Z,10Z,13E,15E,19Z)-OH(17)/DiMe(11,3)); PC(22:6(4Z,7Z,10Z,13E,15E,19Z)-OH(17)/DiMe(11,5)); PC(22:6(4Z,7Z,10Z,13E,15E,19Z)-OH(17)/DiMe(13,5)); PC(22:6(4Z,7Z,10Z,13E,15E,19Z)-OH(17)/DiMe(9,3)); PC(22:6(4Z,7Z,10Z,13E,15E,19Z)-OH(17)/DiMe(9,5)); PC(22:6(4Z,7Z,10Z,13E,15E,19Z)-OH(17)/P-16:0); PC(22:6(4Z,7Z,10Z,13E,15E,19Z)-OH(17)/P-18:0); PC(22:6(4Z,7Z,10Z,13E,15E,19Z)-OH(17)/P-18:1(11Z)); PC(22:6(4Z,7Z,10Z,13E,15E,19Z)-OH(17)/P-18:1(9Z)); PC(22:6(4Z,7Z,10Z,13Z,16Z,19Z)/18:1(12Z)-2OH(9,10)); PC(22:6(4Z,7Z,10Z,13Z,16Z,19Z)/18:1(12Z)-O(9S,10R)); PC(22:6(4Z,7Z,10Z,13Z,16Z,19Z)/18:1(9Z)-O(12,13)); PC(22:6(4Z,7Z,10Z,13Z,16Z,19Z)/18:2(10E,12Z)+=O(9)); PC(22:6(4Z,7Z,10Z,13Z,16Z,19Z)/18:2(9Z,11E)+=O(13)); PC(22:6(4Z,7Z,10Z,13Z,16Z,19Z)/18:3(10,12,15)-OH(9)); PC(22:6(4Z,7Z,10Z,13Z,16Z,19Z)/18:3(9,11,15)-OH(13)); PC(22:6(4Z,7Z,10Z,13Z,16Z,19Z)/20:3(5Z,11Z,14Z)-O(8,9)); PC(22:6(4Z,7Z,10Z,13Z,16Z,19Z)/20:3(5Z,8Z,11Z)-O(14R,15S)); PC(22:6(4Z,7Z,10Z,13Z,16Z,19Z)/20:3(5Z,8Z,14Z)-O(11S,12R)); PC(22:6(4Z,7Z,10Z,13Z,16Z,19Z)/20:3(6,8,11)-OH(5)); PC(22:6(4Z,7Z,10Z,13Z,16Z,19Z)/20:3(8Z,11Z,14Z)-2OH(5,6)); PC(22:6(4Z,7Z,10Z,13Z,16Z,19Z)/20:3(8Z,11Z,14Z)-O(5,6)); PC(22:6(4Z,7Z,10Z,13Z,16Z,19Z)/20:4(5E,8Z,12Z,14Z)-OH(11R)); PC(22:6(4Z,7Z,10Z,13Z,16Z,19Z)/20:4(5Z,7E,11Z,14Z)-OH(9)); PC(22:6(4Z,7Z,10Z,13Z,16Z,19Z)/20:4(5Z,8Z,10E,14Z)-OH(12S)); PC(22:6(4Z,7Z,10Z,13Z,16Z,19Z)/20:4(5Z,8Z,11Z,13E)+=O(15)); PC(22:6(4Z,7Z,10Z,13Z,16Z,19Z)/20:4(5Z,8Z,11Z,13E)-OH(15S)); PC(22:6(4Z,7Z,10Z,13Z,16Z,19Z)/20:4(5Z,8Z,11Z,14Z)-OH(16R)); PC(22:6(4Z,7Z,10Z,13Z,16Z,19Z)/20:4(5Z,8Z,11Z,14Z)-OH(17)); PC(22:6(4Z,7Z,10Z,13Z,16Z,19Z)/20:4(5Z,8Z,11Z,14Z)-OH(18R)); PC(22:6(4Z,7Z,10Z,13Z,16Z,19Z)/20:4(5Z,8Z,11Z,14Z)-OH(19S)); PC(22:6(4Z,7Z,10Z,13Z,16Z,19Z)/20:4(5Z,8Z,11Z,14Z)-OH(20)); PC(22:6(4Z,7Z,10Z,13Z,16Z,19Z)/20:4(6E,8Z,11Z,13E)-2OH(5S,15S)); PC(22:6(4Z,7Z,10Z,13Z,16Z,19Z)/20:4(6E,8Z,11Z,14Z)+=O(5)); PC(22:6(4Z,7Z,10Z,13Z,16Z,19Z)/20:4(6E,8Z,11Z,14Z)-OH(5S)); PC(22:6(4Z,7Z,10Z,13Z,16Z,19Z)/20:4(6Z,8E,10E,14Z)-2OH(5S,12R)); PC(22:6(4Z,7Z,10Z,13Z,16Z,19Z)/20:4(7E,9E,11Z,13E)-3OH(5S,6R,15S)); PC(22:6(4Z,7Z,10Z,13Z,16Z,19Z)/20:4(8Z,11Z,14Z,17Z)-2OH(5S,6R)); PC(22:6(4Z,7Z,10Z,13Z,16Z,19Z)/20:5(5Z,8Z,10E,14Z,17Z)-OH(12)); PC(22:6(4Z,7Z,10Z,13Z,16Z,19Z)/20:5(5Z,8Z,11Z,14Z,16E)-OH(18)); PC(22:6(4Z,7Z,10Z,13Z,16Z,19Z)/20:5(5Z,8Z,11Z,14Z,16E)-OH(18R)); PC(22:6(4Z,7Z,10Z,13Z,16Z,19Z)/20:5(6E,8Z,11Z,14Z,17Z)-OH(5)); PC(22:6(4Z,7Z,10Z,13Z,16Z,19Z)/20:5(7Z,9Z,11E,13E,17Z)-3OH(5,6,15)); PC(22:6(4Z,7Z,10Z,13Z,16Z,19Z)/22:5(4Z,7Z,10Z,13Z,19Z)-O(16,17)); PC(22:6(4Z,7Z,10Z,13Z,16Z,19Z)/22:6(4Z,7Z,10Z,12E,16Z,19Z)-OH(14)); PC(22:6(4Z,7Z,10Z,13Z,16Z,19Z)/22:6(4Z,7Z,10Z,13E,15E,19Z)-OH(17)); PC(22:6(4Z,7Z,10Z,13Z,16Z,19Z)/22:6(4Z,7Z,11E,13Z,15E,19Z)-2OH(10S,17)); PC(22:6(4Z,7Z,10Z,13Z,16Z,19Z)/22:6(4Z,8Z,10Z,13Z,16Z,19Z)-OH(7)); PC(22:6(4Z,7Z,10Z,13Z,16Z,19Z)/22:6(5Z,7Z,10Z,13Z,16Z,19Z)-OH(4)); PC(22:6(4Z,7Z,10Z,13Z,16Z,19Z)/22:6(5Z,8E,10Z,13Z,15E,19Z)-2OH(7S, 17S)); PC(22:6(4Z,7Z,10Z,13Z,16Z,19Z)/5-iso PGF2VI); PC(22:6(4Z,7Z,10Z,13Z,16Z,19Z)/6 keto-PGF1alpha); PC(22:6(4Z,7Z,10Z,13Z,16Z,19Z)/LTE4); PC(22:6(4Z,7Z,10Z,13Z,16Z,19Z)/PGD1); PC(22:6(4Z,7Z,10Z,13Z,16Z,19Z)/PGD2); PC(22:6(4Z,7Z,10Z,13Z,16Z,19Z)/PGE1); PC(22:6(4Z,7Z,10Z,13Z,16Z,19Z)/PGE2); PC(22:6(4Z,7Z,10Z,13Z,16Z,19Z)/PGF1alpha); PC(22:6(4Z,7Z,10Z,13Z,16Z,19Z)/PGF2alpha); PC(22:6(4Z,7Z,10Z,13Z,16Z,19Z)/PGJ2); PC(22:6(4Z,7Z,10Z,13Z,16Z,19Z)/TXB2); PC(22:6(4Z,7Z,11E,13Z,15E,19Z)-2OH(10S,17)/14:0); PC(22:6(4Z,7Z,11E,13Z,15E,19Z)-2OH(10S,17)/14:1(9Z)); PC(22:6(4Z,7Z,11E,13Z,15E,19Z)-2OH(10S,17)/15:0); PC(22:6(4Z,7Z,11E,13Z,15E,19Z)-2OH(10S,17)/16:0); PC(22:6(4Z,7Z,11E,13Z,15E,19Z)-2OH(10S,17)/16:1(9Z)); PC(22:6(4Z,7Z,11E,13Z,15E,19Z)-2OH(10S,17)/17:0); PC(22:6(4Z,7Z,11E,13Z,15E,19Z)-2OH(10S,17)/18:0); PC(22:6(4Z,7Z,11E,13Z,15E,19Z)-2OH(10S,17)/18:1(11Z)); PC(22:6(4Z,7Z,11E,13Z,15E,19Z)-2OH(10S,17)/18:1(9Z)); PC(22:6(4Z,7Z,11E,13Z,15E,19Z)-2OH(10S,17)/18:2(9Z,12Z)); PC(22:6(4Z,7Z,11E,13Z,15E,19Z)-2OH(10S,17)/18:3(6Z,9Z,12Z)); PC(22:6(4Z,7Z,11E,13Z,15E,19Z)-2OH(10S,17)/18:3(9Z,12Z,15Z)); PC(22:6(4Z,7Z,11E,13Z,15E,19Z)-2OH(10S,17)/18:4(6Z,9Z,12Z,15Z)); PC(22:6(4Z,7Z,11E,13Z,15E,19Z)-2OH(10S,17)/20:0); PC(22:6(4Z,7Z,11E,13Z,15E,19Z)-2OH(10S,17)/20:1(11Z)); PC(22:6(4Z,7Z,11E,13Z,15E,19Z)-2OH(10S,17)/20:2(11Z,14Z)); PC(22:6(4Z,7Z,11E,13Z,15E,19Z)-2OH(10S,17)/20:3(5Z,8Z,11Z)); PC(22:6(4Z,7Z,11E,13Z,15E,19Z)-2OH(10S,17)/20:3(8Z,11Z,14Z)); PC(22:6(4Z,7Z,11E,13Z,15E,19Z)-2OH(10S,17)/20:4(5Z,8Z,11Z,14Z)); PC(22:6(4Z,7Z,11E,13Z,15E,19Z)-2OH(10S,17)/20:4(8Z,11Z,14Z,17Z)); PC(22:6(4Z,7Z,11E,13Z,15E,19Z)-2OH(10S,17)/20:5(5Z,8Z,11Z,14Z,17Z)); PC(22:6(4Z,7Z,11E,13Z,15E,19Z)-2OH(10S,17)/22:0); PC(22:6(4Z,7Z,11E,13Z,15E,19Z)-2OH(10S,17)/22:1(13Z)); PC(22:6(4Z,7Z,11E,13Z,15E,19Z)-2OH(10S,17)/22:2(13Z,16Z)); PC(22:6(4Z,7Z,11E,13Z,15E,19Z)-2OH(10S,17)/22:3(10Z,13Z,16Z)); PC(22:6(4Z,7Z,11E,13Z,15E,19Z)-2OH(10S,17)/22:4(7Z,10Z,13Z,16Z)); PC(22:6(4Z,7Z,11E,13Z,15E,19Z)-2OH(10S,17)/22:5(4Z,7Z,10Z,13Z,16Z)); PC(22:6(4Z,7Z,11E,13Z,15E,19Z)-2OH(10S,17)/22:5(7Z,10Z,13Z,16Z,19Z)); PC(22:6(4Z,7Z,11E,13Z,15E,19Z)-2OH(10S,17)/22:6(4Z,7Z,10Z,13Z,16Z,19Z)); PC(22:6(4Z,7Z,11E,13Z,15E,19Z)-2OH(10S,17)/24:0); PC(22:6(4Z,7Z,11E,13Z,15E,19Z)-2OH(10S,17)/24:1(15Z)); PC(22:6(4Z,7Z,11E,13Z,15E,19Z)-2OH(10S,17)/2:0); PC(22:6(4Z,7Z,11E,13Z,15E,19Z)-2OH(10S,17)/DiMe(11,3)); PC(22:6(4Z,7Z,11E,13Z,15E,19Z)-2OH(10S,17)/DiMe(11,5)); PC(22:6(4Z,7Z,11E,13Z,15E,19Z)-2OH(10S,17)/DiMe(13,5)); PC(22:6(4Z,7Z,11E,13Z,15E,19Z)-2OH(10S,17)/DiMe(9,3)); PC(22:6(4Z,7Z,11E,13Z,15E,19Z)-2OH(10S,17)/DiMe(9,5)); PC(22:6(4Z,7Z,11E,13Z,15E,19Z)-2OH(10S,17)/P-16:0); PC(22:6(4Z,7Z,11E,13Z,15E,19Z)-2OH(10S,17)/P-18:0); PC(22:6(4Z,7Z,11E,13Z,15E,19Z)-2OH(10S,17)/P-18:1(11Z)); PC(22:6(4Z,7Z,11E,13Z,15E,19Z)-2OH(10S,17)/P-18:1(9Z)); PC(22:6(4Z,8Z,10Z,13Z,16Z,19Z)-OH(7)/14:0); PC(22:6(4Z,8Z,10Z,13Z,16Z,19Z)-OH(7)/14:1(9Z)); PC(22:6(4Z,8Z,10Z,13Z,16Z,19Z)-OH(7)/15:0); PC(22:6(4Z,8Z,10Z,13Z,16Z,19Z)-OH(7)/16:0); PC(22:6(4Z,8Z,10Z,13Z,16Z,19Z)-OH(7)/16:1(9Z)); PC(22:6(4Z,8Z,10Z,13Z,16Z,19Z)-OH(7)/17:0); PC(22:6(4Z,8Z,10Z,13Z,16Z,19Z)-OH(7)/18:0); PC(22:6(4Z,8Z,10Z,13Z,16Z,19Z)-OH(7)/18:1(11Z)); PC(22:6(4Z,8Z,10Z,13Z,16Z,19Z)-OH(7)/18:1(9Z)); PC(22:6(4Z,8Z,10Z,13Z,16Z,19Z)-OH(7)/18:2(9Z,12Z)); PC(22:6(4Z,8Z,10Z,13Z,16Z,19Z)-OH(7)/18:3(6Z,9Z,12Z)); PC(22:6(4Z,8Z,10Z,13Z,16Z,19Z)-OH(7)/18:3(9Z,12Z,15Z)); PC(22:6(4Z,8Z,10Z,13Z,16Z,19Z)-OH(7)/18:4(6Z,9Z,12Z,15Z)); PC(22:6(4Z,8Z,10Z,13Z,16Z,19Z)-OH(7)/20:0); PC(22:6(4Z,8Z,10Z,13Z,16Z,19Z)-OH(7)/20:1(11Z)); PC(22:6(4Z,8Z,10Z,13Z,16Z,19Z)-OH(7)/20:2(11Z,14Z)); PC(22:6(4Z,8Z,10Z,13Z,16Z,19Z)-OH(7)/20:3(5Z,8Z,11Z)); PC(22:6(4Z,8Z,10Z,13Z,16Z,19Z)-OH(7)/20:3(8Z,11Z,14Z)); PC(22:6(4Z,8Z,10Z,13Z,16Z,19Z)-OH(7)/20:4(5Z,8Z,11Z,14Z)); PC(22:6(4Z,8Z,10Z,13Z,16Z,19Z)-OH(7)/20:4(8Z,11Z,14Z,17Z)); PC(22:6(4Z,8Z,10Z,13Z,16Z,19Z)-OH(7)/20:5(5Z,8Z,11Z,14Z,17Z)); PC(22:6(4Z,8Z,10Z,13Z,16Z,19Z)-OH(7)/22:0); PC(22:6(4Z,8Z,10Z,13Z,16Z,19Z)-OH(7)/22:1(13Z)); PC(22:6(4Z,8Z,10Z,13Z,16Z,19Z)-OH(7)/22:2(13Z,16Z)); PC(22:6(4Z,8Z,10Z,13Z,16Z,19Z)-OH(7)/22:3(10Z,13Z,16Z)); PC(22:6(4Z,8Z,10Z,13Z,16Z,19Z)-OH(7)/22:4(7Z,10Z,13Z,16Z)); PC(22:6(4Z,8Z,10Z,13Z,16Z,19Z)-OH(7)/22:5(4Z,7Z,10Z,13Z,16Z)); PC(22:6(4Z,8Z,10Z,13Z,16Z,19Z)-OH(7)/22:5(7Z,10Z,13Z,16Z,19Z)); PC(22:6(4Z,8Z,10Z,13Z,16Z,19Z)-OH(7)/22:6(4Z,7Z,10Z,13Z,16Z,19Z)); PC(22:6(4Z,8Z,10Z,13Z,16Z,19Z)-OH(7)/24:0); PC(22:6(4Z,8Z,10Z,13Z,16Z,19Z)-OH(7)/24:1(15Z)); PC(22:6(4Z,8Z,10Z,13Z,16Z,19Z)-OH(7)/2:0); PC(22:6(4Z,8Z,10Z,13Z,16Z,19Z)-OH(7)/DiMe(11,3)); PC(22:6(4Z,8Z,10Z,13Z,16Z,19Z)-OH(7)/DiMe(11,5)); PC(22:6(4Z,8Z,10Z,13Z,16Z,19Z)-OH(7)/DiMe(13,5)); PC(22:6(4Z,8Z,10Z,13Z,16Z,19Z)-OH(7)/DiMe(9,3)); PC(22:6(4Z,8Z,10Z,13Z,16Z,19Z)-OH(7)/DiMe(9,5)); PC(22:6(4Z,8Z,10Z,13Z,16Z,19Z)-OH(7)/P-16:0); PC(22:6(4Z,8Z,10Z,13Z,16Z,19Z)-OH(7)/P-18:0); PC(22:6(4Z,8Z,10Z,13Z,16Z,19Z)-OH(7)/P-18:1(11Z)); PC(22:6(4Z,8Z,10Z,13Z,16Z,19Z)-OH(7)/P-18:1(9Z)); PC(22:6(5Z,7Z,10Z,13Z,16Z,19Z)-OH(4)/14:0); PC(22:6(5Z,7Z,10Z,13Z,16Z,19Z)-OH(4)/14:1(9Z)); PC(22:6(5Z,7Z,10Z,13Z,16Z,19Z)-OH(4)/15:0); PC(22:6(5Z,7Z,10Z,13Z,16Z,19Z)-OH(4)/16:0); PC(22:6(5Z,7Z,10Z,13Z,16Z,19Z)-OH(4)/16:1(9Z)); PC(22:6(5Z,7Z,10Z,13Z,16Z,19Z)-OH(4)/17:0); PC(22:6(5Z,7Z,10Z,13Z,16Z,19Z)-OH(4)/18:0); PC(22:6(5Z,7Z,10Z,13Z,16Z,19Z)-OH(4)/18:1(11Z)); PC(22:6(5Z,7Z,10Z,13Z,16Z,19Z)-OH(4)/18:1(9Z)); PC(22:6(5Z,7Z,10Z,13Z,16Z,19Z)-OH(4)/18:2(9Z,12Z)); PC(22:6(5Z,7Z,10Z,13Z,16Z,19Z)-OH(4)/18:3(6Z,9Z,12Z)); PC(22:6(5Z,7Z,10Z,13Z,16Z,19Z)-OH(4)/18:3(9Z,12Z,15Z)); PC(22:6(5Z,7Z,10Z,13Z,16Z,19Z)-OH(4)/18:4(6Z,9Z,12Z,15Z)); PC(22:6(5Z,7Z,10Z,13Z,16Z,19Z)-OH(4)/20:0); PC(22:6(5Z,7Z,10Z,13Z,16Z,19Z)-OH(4)/20:1(11Z)); PC(22:6(5Z,7Z,10Z,13Z,16Z,19Z)-OH(4)/20:2(11Z,14Z)); PC(22:6(5Z,7Z,10Z,13Z,16Z,19Z)-OH(4)/20:3(5Z,8Z,11Z)); PC(22:6(5Z,7Z,10Z,13Z,16Z,19Z)-OH(4)/20:3(8Z,11Z,14Z)); PC(22:6(5Z,7Z,10Z,13Z,16Z,19Z)-OH(4)/20:4(5Z,8Z,11Z,14Z)); PC(22:6(5Z,7Z,10Z,13Z,16Z,19Z)-OH(4)/20:4(8Z,11Z,14Z,17Z)); PC(22:6(5Z,7Z,10Z,13Z,16Z,19Z)-OH(4)/20:5(5Z,8Z,11Z,14Z,17Z)); PC(22:6(5Z,7Z,10Z,13Z,16Z,19Z)-OH(4)/22:0); PC(22:6(5Z,7Z,10Z,13Z,16Z,19Z)-OH(4)/22:1(13Z)); PC(22:6(5Z,7Z,10Z,13Z,16Z,19Z)-OH(4)/22:2(13Z,16Z)); PC(22:6(5Z,7Z,10Z,13Z,16Z,19Z)-OH(4)/22:3(10Z,13Z,16Z)); PC(22:6(5Z,7Z,10Z,13Z,16Z,19Z)-OH(4)/22:4(7Z,10Z,13Z,16Z)); PC(22:6(5Z,7Z,10Z,13Z,16Z,19Z)-OH(4)/22:5(4Z,7Z,10Z,13Z,16Z)); PC(22:6(5Z,7Z,10Z,13Z,16Z,19Z)-OH(4)/22:5(7Z,10Z,13Z,16Z,19Z)); PC(22:6(5Z,7Z,10Z,13Z,16Z,19Z)-OH(4)/22:6(4Z,7Z,10Z,13Z,16Z,19Z)); PC(22:6(5Z,7Z,10Z,13Z,16Z,19Z)-OH(4)/24:0); PC(22:6(5Z,7Z,10Z,13Z,16Z,19Z)-OH(4)/24:1(15Z)); PC(22:6(5Z,7Z,10Z,13Z,16Z,19Z)-OH(4)/2:0); PC(22:6(5Z,7Z,10Z,13Z,16Z,19Z)-OH(4)/DiMe(11,3)); PC(22:6(5Z,7Z,10Z,13Z,16Z,19Z)-OH(4)/DiMe(11,5)); PC(22:6(5Z,7Z,10Z,13Z,16Z,19Z)-OH(4)/DiMe(13,5)); PC(22:6(5Z,7Z,10Z,13Z,16Z,19Z)-OH(4)/DiMe(9,3)); PC(22:6(5Z,7Z,10Z,13Z,16Z,19Z)-OH(4)/DiMe(9,5)); PC(22:6(5Z,7Z,10Z,13Z,16Z,19Z)-OH(4)/P-16:0); PC(22:6(5Z,7Z,10Z,13Z,16Z,19Z)-OH(4)/P-18:0); PC(22:6(5Z,7Z,10Z,13Z,16Z,19Z)-OH(4)/P-18:1(11Z)); PC(22:6(5Z,7Z,10Z,13Z,16Z,19Z)-OH(4)/P-18:1(9Z)); PC(22:6(5Z,8E,10Z,13Z,15E,19Z)-2OH(7S, 17S)/14:0); PC(22:6(5Z,8E,10Z,13Z,15E,19Z)-2OH(7S, 17S)/14:1(9Z)); PC(22:6(5Z,8E,10Z,13Z,15E,19Z)-2OH(7S, 17S)/15:0); PC(22:6(5Z,8E,10Z,13Z,15E,19Z)-2OH(7S, 17S)/16:0); PC(22:6(5Z,8E,10Z,13Z,15E,19Z)-2OH(7S, 17S)/16:1(9Z)); PC(22:6(5Z,8E,10Z,13Z,15E,19Z)-2OH(7S, 17S)/17:0); PC(22:6(5Z,8E,10Z,13Z,15E,19Z)-2OH(7S, 17S)/18:0); PC(22:6(5Z,8E,10Z,13Z,15E,19Z)-2OH(7S, 17S)/18:1(11Z)); PC(22:6(5Z,8E,10Z,13Z,15E,19Z)-2OH(7S, 17S)/18:1(9Z)); PC(22:6(5Z,8E,10Z,13Z,15E,19Z)-2OH(7S, 17S)/18:2(9Z,12Z)); PC(22:6(5Z,8E,10Z,13Z,15E,19Z)-2OH(7S, 17S)/18:3(6Z,9Z,12Z)); PC(22:6(5Z,8E,10Z,13Z,15E,19Z)-2OH(7S, 17S)/18:3(9Z,12Z,15Z)); PC(22:6(5Z,8E,10Z,13Z,15E,19Z)-2OH(7S, 17S)/18:4(6Z,9Z,12Z,15Z)); PC(22:6(5Z,8E,10Z,13Z,15E,19Z)-2OH(7S, 17S)/20:0); PC(22:6(5Z,8E,10Z,13Z,15E,19Z)-2OH(7S, 17S)/20:1(11Z)); PC(22:6(5Z,8E,10Z,13Z,15E,19Z)-2OH(7S, 17S)/20:2(11Z,14Z)); PC(22:6(5Z,8E,10Z,13Z,15E,19Z)-2OH(7S, 17S)/20:3(5Z,8Z,11Z)); PC(22:6(5Z,8E,10Z,13Z,15E,19Z)-2OH(7S, 17S)/20:3(8Z,11Z,14Z)); PC(22:6(5Z,8E,10Z,13Z,15E,19Z)-2OH(7S, 17S)/20:4(5Z,8Z,11Z,14Z)); PC(22:6(5Z,8E,10Z,13Z,15E,19Z)-2OH(7S, 17S)/20:4(8Z,11Z,14Z,17Z)); PC(22:6(5Z,8E,10Z,13Z,15E,19Z)-2OH(7S, 17S)/20:5(5Z,8Z,11Z,14Z,17Z)); PC(22:6(5Z,8E,10Z,13Z,15E,19Z)-2OH(7S, 17S)/22:0); PC(22:6(5Z,8E,10Z,13Z,15E,19Z)-2OH(7S, 17S)/22:1(13Z)); PC(22:6(5Z,8E,10Z,13Z,15E,19Z)-2OH(7S, 17S)/22:2(13Z,16Z)); PC(22:6(5Z,8E,10Z,13Z,15E,19Z)-2OH(7S, 17S)/22:3(10Z,13Z,16Z)); PC(22:6(5Z,8E,10Z,13Z,15E,19Z)-2OH(7S, 17S)/22:4(7Z,10Z,13Z,16Z)); PC(22:6(5Z,8E,10Z,13Z,15E,19Z)-2OH(7S, 17S)/22:5(4Z,7Z,10Z,13Z,16Z)); PC(22:6(5Z,8E,10Z,13Z,15E,19Z)-2OH(7S, 17S)/22:5(7Z,10Z,13Z,16Z,19Z)); PC(22:6(5Z,8E,10Z,13Z,15E,19Z)-2OH(7S, 17S)/22:6(4Z,7Z,10Z,13Z,16Z,19Z)); PC(22:6(5Z,8E,10Z,13Z,15E,19Z)-2OH(7S, 17S)/24:0); PC(22:6(5Z,8E,10Z,13Z,15E,19Z)-2OH(7S, 17S)/24:1(15Z)); PC(22:6(5Z,8E,10Z,13Z,15E,19Z)-2OH(7S, 17S)/2:0); PC(22:6(5Z,8E,10Z,13Z,15E,19Z)-2OH(7S, 17S)/DiMe(11,3)); PC(22:6(5Z,8E,10Z,13Z,15E,19Z)-2OH(7S, 17S)/DiMe(11,5)); PC(22:6(5Z,8E,10Z,13Z,15E,19Z)-2OH(7S, 17S)/DiMe(13,5)); PC(22:6(5Z,8E,10Z,13Z,15E,19Z)-2OH(7S, 17S)/DiMe(9,3)); PC(22:6(5Z,8E,10Z,13Z,15E,19Z)-2OH(7S, 17S)/DiMe(9,5)); PC(22:6(5Z,8E,10Z,13Z,15E,19Z)-2OH(7S, 17S)/P-16:0); PC(22:6(5Z,8E,10Z,13Z,15E,19Z)-2OH(7S, 17S)/P-18:0); PC(22:6(5Z,8E,10Z,13Z,15E,19Z)-2OH(7S, 17S)/P-18:1(11Z)); PC(22:6(5Z,8E,10Z,13Z,15E,19Z)-2OH(7S, 17S)/P-18:1(9Z)); PC(24:0/18:1(12Z)-2OH(9,10)); PC(24:0/18:1(12Z)-O(9S,10R)); PC(24:0/18:1(9Z)-O(12,13)); PC(24:0/18:2(10E,12Z)+=O(9)); PC(24:0/18:2(9Z,11E)+=O(13)); PC(24:0/18:3(10,12,15)-OH(9)); PC(24:0/18:3(9,11,15)-OH(13)); PC(24:0/20:3(5Z,11Z,14Z)-O(8,9)); PC(24:0/20:3(5Z,8Z,11Z)-O(14R,15S)); PC(24:0/20:3(5Z,8Z,14Z)-O(11S,12R)); PC(24:0/20:3(6,8,11)-OH(5)); PC(24:0/20:3(8Z,11Z,14Z)-2OH(5,6)); PC(24:0/20:3(8Z,11Z,14Z)-O(5,6)); PC(24:0/20:4(5E,8Z,12Z,14Z)-OH(11R)); PC(24:0/20:4(5Z,7E,11Z,14Z)-OH(9)); PC(24:0/20:4(5Z,8Z,10E,14Z)-OH(12S)); PC(24:0/20:4(5Z,8Z,11Z,13E)+=O(15)); PC(24:0/20:4(5Z,8Z,11Z,13E)-OH(15S)); PC(24:0/20:4(5Z,8Z,11Z,14Z)-OH(16R)); PC(24:0/20:4(5Z,8Z,11Z,14Z)-OH(17)); PC(24:0/20:4(5Z,8Z,11Z,14Z)-OH(18R)); PC(24:0/20:4(5Z,8Z,11Z,14Z)-OH(19S)); PC(24:0/20:4(5Z,8Z,11Z,14Z)-OH(20)); PC(24:0/20:4(6E,8Z,11Z,13E)-2OH(5S,15S)); PC(24:0/20:4(6E,8Z,11Z,14Z)+=O(5)); PC(24:0/20:4(6E,8Z,11Z,14Z)-OH(5S)); PC(24:0/20:4(6Z,8E,10E,14Z)-2OH(5S,12R)); PC(24:0/20:4(7E,9E,11Z,13E)-3OH(5S,6R,15S))

Protein: Membrane-associated phosphatidylinositol transfer protein 1 (gene PITPNM1, UniProt O00562, HMDBP07336, locus 11q13); also called Drosophila retinal degeneration B homolog, NIR-2, PITPnm 1, Phosphatidylinositol transfer protein, membrane-associated 1, Pyk2 N-terminal domain-interacting receptor 2 (part 10 of 12)